Tepidimicrobiaceae_MAG_10__testmultiplegenomes_RAST_fbamodel_SEED_model (TheMEMOLab/SalmonMicrobialGenomeAtlas_SMGA): Reactions with no subsystem (part 2 of 2)
Organism: an organism or community that the file does not name
145 reactions and 157 genes.

reaction | equation | compartment | EC | gene rule | PMID
N-Acetyl-D-glucosamine(anhydrous)N-Acetylmuramyl-tripeptide amidase | H2O + N-Acetyl-D-glucosamine(anhydrous)N-Acetylmuramyl-tripeptide ⇌ L-alanine-D-glutamate-meso-2,6-diaminoheptanedioate + N-Acetyl-D-glucosamine(anhydrous)N-Acetylmuramic acid | cytosol_0 | - | Tepidimicrobiaceae_MAG_10__testmultiplegenomes.RAST.CDS.634 or Tepidimicrobiaceae_MAG_10__testmultiplegenomes.RAST.CDS.623 | -
anhydrous-N-Acetylmuramyl-tripeptide amidase | H2O + 1,6-anhydrous-N-Acetylmuramyl-tripeptide ⇌ L-alanine-D-glutamate-meso-2,6-diaminoheptanedioate + 1,6-anhydrous-N-Acetylmuramate | cytosol_0 | - | Tepidimicrobiaceae_MAG_10__testmultiplegenomes.RAST.CDS.623 or Tepidimicrobiaceae_MAG_10__testmultiplegenomes.RAST.CDS.634 | -
anhydrous-N-Acetylmuramyl-tetrapeptide amidase | H2O + 1,6-anhydrous-N-Acetylmuramyl-tetrapeptide ⇌ L-alanine-D-glutamate-meso-2,6-diaminoheptanedioate-D-alanine + 1,6-anhydrous-N-Acetylmuramate | cytosol_0 | - | Tepidimicrobiaceae_MAG_10__testmultiplegenomes.RAST.CDS.634 or Tepidimicrobiaceae_MAG_10__testmultiplegenomes.RAST.CDS.623 | -
isohexadecanoyl-Diacylglycerol kinase | ATP + 1,2-Diisohexadecanoyl-sn-glycerol → ADP + 1,2-diisohexadecanoyl-sn-glycerol 3-phosphate | cytosol_0 | 2.7.1.107 | Tepidimicrobiaceae_MAG_10__testmultiplegenomes.RAST.CDS.642 | -
isohexadecanoyl-phosphatidate cytidylyltransferase | CTP + 1,2-diisohexadecanoyl-sn-glycerol 3-phosphate → PPi + H+ + CDP-1,2-diisohexadecanoylglycerol | cytosol_0 | 2.7.7.41 | Tepidimicrobiaceae_MAG_10__testmultiplegenomes.RAST.CDS.2 | -
isohexadecanoyl-CDPdiacylglycerol:sn-glycerol-3-phosphate 3-phosphatidyltransferase | Glycerol-3-phosphate + CDP-1,2-diisohexadecanoylglycerol ⇌ CMP + Diisohexadecanoylphosphatidylglycerophosphate | cytosol_0 | 2.7.8.5 | Tepidimicrobiaceae_MAG_10__testmultiplegenomes.RAST.CDS.809 | -
diacylglycerol kinase (n-C18:0) | ATP + 1,2-Diacyl-sn-glycerol dioctadecanoyl → ADP + 1,2-dioctadecanoyl-sn-glycerol 3-phosphate | cytosol_0 | 2.7.1.107 | Tepidimicrobiaceae_MAG_10__testmultiplegenomes.RAST.CDS.642 | -
CDP-diacylglycerol synthetase (n-C18:0) | CTP + 1,2-dioctadecanoyl-sn-glycerol 3-phosphate → PPi + H+ + CDP-1,2-dioctadecanoylglycerol | cytosol_0 | 2.7.7.41 | Tepidimicrobiaceae_MAG_10__testmultiplegenomes.RAST.CDS.2 | -
Phosphatidylglycerol synthase (n-C18:0) | Glycerol-3-phosphate + CDP-1,2-dioctadecanoylglycerol ⇌ CMP + Phosphatidylglycerophosphate dioctadecanoyl | cytosol_0 | 2.7.8.5 | Tepidimicrobiaceae_MAG_10__testmultiplegenomes.RAST.CDS.809 | -
phosphatidylglycerol phosphate phosphatase (n-C18:0) | Phosphatidylglycerophosphate dioctadecanoyl + H2O → H+ + Phosphatidylglycerol dioctadecanoyl + Phosphate | cytosol_0 | 3.1.3.27 | unknown gene | -
stearoyl-cardiolipin synthase | 2 Phosphatidylglycerol dioctadecanoyl → Glycerol + Stearoylcardiolipin (B. subtilis) | cytosol_0 | - | unknown gene | -
cardiolipin synthase (periplasmic, n-C18:0) | Glycerol + cardiolipin tetraoctadecanoyl → 2 Phosphatidylglycerol dioctadecanoyl | cytosol_0 | - | unknown gene | -
cardiolipin hydrolase (periplasm, n-C18:0) | Phosphatidylglycerol dioctadecanoyl + 1,2-dioctadecanoyl-sn-glycerol 3-phosphate → cardiolipin tetraoctadecanoyl + H2O | cytosol_0 | - | unknown gene | -
Phosphatidylserine syntase (n-C18:0) | CDP-1,2-dioctadecanoylglycerol + L-Serine → phosphatidylserine dioctadecanoyl + CMP + 2 H+ | cytosol_0 | 2.7.8.8 | unknown gene | -
Phosphatidylserine decarboxylase (n-C18:0) | 2 H+ + phosphatidylserine dioctadecanoyl → phosphatidylethanolamine dioctadecanoyl + CO2 | cytosol_0 | 4.1.1.65 | unknown gene | -
Poly(glycerol-phosphate) alpha-glucosyltransferase | 45 UDP-glucose + Prenol-45n teichoic acid ⇌ 45 UDP + Prenol-45n teichoic acid-glucose substituted | cytosol_0 | 2.4.1.52 | Tepidimicrobiaceae_MAG_10__testmultiplegenomes.RAST.CDS.377 or Tepidimicrobiaceae_MAG_10__testmultiplegenomes.RAST.CDS.217 | -
isoheptadecanoyl-Diacylglycerol kinase | ATP + 1,2-Diisoheptadecanoyl-sn-glycerol ⇌ ADP + 1,2-diisoheptadecanoyl-sn-glycerol 3-phosphate | cytosol_0 | 2.7.1.107 | Tepidimicrobiaceae_MAG_10__testmultiplegenomes.RAST.CDS.642 | -
isoheptadecanoyl-phosphatidate cytidylyltransferase | CTP + 1,2-diisoheptadecanoyl-sn-glycerol 3-phosphate → PPi + H+ + CDP-1,2-diisoheptadecanoylglycerol | cytosol_0 | 2.7.7.41 | Tepidimicrobiaceae_MAG_10__testmultiplegenomes.RAST.CDS.2 | -
isoheptadecanoyl-CDPdiacylglycerol:sn-glycerol-3-phosphate 3-phosphatidyltransferase | Glycerol-3-phosphate + CDP-1,2-diisoheptadecanoylglycerol ⇌ CMP + Diisoheptadecanoylphosphatidylglycerophosphate | cytosol_0 | 2.7.8.5 | Tepidimicrobiaceae_MAG_10__testmultiplegenomes.RAST.CDS.809 | -
isopentadecanoyl-lipoteichoic acid synthesis (n=24), linked, N-acetylglucosamine substituted | 24 UDP-N-acetylglucosamine + Isopentadecanoyllipoteichoic acid (n=24), linked, unsubstituted ⇌ 24 UDP + Isopentadecanoyllipoteichoic acid (n=24), linked, N-acetyl-D-glucosamine | cytosol_0 | 2.7.8.- | Tepidimicrobiaceae_MAG_10__testmultiplegenomes.RAST.CDS.386 | -
rxn04132 | H2O + 5-Hydroxyisourate → CO2 + H+ + (R)-Allantoin | cytosol_0 | - | unknown gene | -
anteisopentadecanoyl-Diacylglycerol kinase | ATP + 1,2-Dianteisopentadecanoyl-sn-glycerol ⇌ ADP + 1,2-dianteisopentadecanoyl-sn-glycerol 3-phosphate | cytosol_0 | 2.7.1.107 | Tepidimicrobiaceae_MAG_10__testmultiplegenomes.RAST.CDS.642 | -
anteisopentadecanoyl-phosphatidate cytidylyltransferase | CTP + 1,2-dianteisopentadecanoyl-sn-glycerol 3-phosphate → PPi + H+ + CDP-1,2-dianteisopentadecanoylglycerol | cytosol_0 | 2.7.7.41 | Tepidimicrobiaceae_MAG_10__testmultiplegenomes.RAST.CDS.2 | -
anteisopentadecanoyl-CDPdiacylglycerol:sn-glycerol-3-phosphate 3-phosphatidyltransferase | Glycerol-3-phosphate + CDP-1,2-dianteisopentadecanoylglycerol ⇌ CMP + Dianteisopentadecanoylphosphatidylglycerophosphate | cytosol_0 | 2.7.8.5 | Tepidimicrobiaceae_MAG_10__testmultiplegenomes.RAST.CDS.809 | -
isotetradecanoyl-lipoteichoic acid synthesis (n=24), linked, glucose substituted | 24 UDP-glucose + Isotetradecanoyllipoteichoic acid (n=24), linked, unsubstituted ⇌ 24 UDP + Isotetradecanoyllipoteichoic acid (n=24), linked, glucose substituted | cytosol_0 | 2.4.1.52 | Tepidimicrobiaceae_MAG_10__testmultiplegenomes.RAST.CDS.377 or Tepidimicrobiaceae_MAG_10__testmultiplegenomes.RAST.CDS.217 | -
PPTT | Isopentenyldiphosphate + pendp → PPi + H+ + all-trans-Hexaprenyl diphosphate | cytosol_0 | 2.5.1.-, 2.5.1.33 | Tepidimicrobiaceae_MAG_10__testmultiplegenomes.RAST.CDS.252 | -
trans-hexaprenyltranstransferase | Isopentenyldiphosphate + all-trans-Hexaprenyl diphosphate → PPi + H+ + all-trans-Heptaprenyl diphosphate | cytosol_0 | 2.5.1.-, 2.5.1.30 | Tepidimicrobiaceae_MAG_10__testmultiplegenomes.RAST.CDS.252 | -
rxn12008 | Isopentenyldiphosphate + all-trans-Heptaprenyl diphosphate → PPi + Farnesylfarnesylgeraniol + H+ | cytosol_0 | 2.5.1.- | unknown gene | -
4a-hydroxytetrahydrobiopterin hydro-lyase | 4a-Hydroxytetrahydrobiopterin ⇌ H2O + Dihydrobiopterin | cytosol_0 | 4.2.1.96 | Tepidimicrobiaceae_MAG_10__testmultiplegenomes.RAST.CDS.1357 | -
isohexadecanoyl-lipoteichoic acid synthesis (n=24), linked, glucose substituted | 24 UDP-glucose + Isohexadecanoyllipoteichoic acid (n=24), linked, unsubstituted ⇌ 24 UDP + Isohexadecanoyllipoteichoic acid (n=24), linked, glucose substituted | cytosol_0 | 2.4.1.52 | Tepidimicrobiaceae_MAG_10__testmultiplegenomes.RAST.CDS.377 or Tepidimicrobiaceae_MAG_10__testmultiplegenomes.RAST.CDS.217 | -
stearoyl-lipoteichoic acid synthesis (n=24), linked, N-acetylglucosamine substituted | 24 UDP-N-acetylglucosamine + Stearoyllipoteichoic acid (n=24), linked, unsubstituted ⇌ 24 UDP + Stearoyllipoteichoic acid (n=24), linked, N-acetyl-D-glucosamine | cytosol_0 | 2.7.8.- | Tepidimicrobiaceae_MAG_10__testmultiplegenomes.RAST.CDS.386 | -
isohexadecanoyl-lipoteichoic acid synthesis (n=24), linked, N-acetylglucosamine substituted | 24 UDP-N-acetylglucosamine + Isohexadecanoyllipoteichoic acid (n=24), linked, unsubstituted ⇌ 24 UDP + Isohexadecanoyllipoteichoic acid (n=24), linked, N-acetyl-D-glucosamine | cytosol_0 | 2.7.8.- | Tepidimicrobiaceae_MAG_10__testmultiplegenomes.RAST.CDS.386 | -
murein D,D-endopeptidase (murein4px4px4p) (periplasm) | H2O + three disacharide linked murein units (tetrapeptide crosslinked tetrapeptide (A2pm->D-ala) & tetrapeptide corsslinked tetrapeptide (A2pm->D-ala)) (middle of chain) ⇌ three disacharide linked murein units (tetrapeptide crosslinked tetrapeptide (A2pm->D-ala), one uncrosslinked tetrapaptide) (middle of chain) | cytosol_0 | - | Tepidimicrobiaceae_MAG_10__testmultiplegenomes.RAST.CDS.415 or Tepidimicrobiaceae_MAG_10__testmultiplegenomes.RAST.CDS.1029 or Tepidimicrobiaceae_MAG_10__testmultiplegenomes.RAST.CDS.882 | -
diacylglycerol kinase (n-C12:0) | ATP + 1,2-Diacyl-sn-glycerol didodecanoyl → ADP + 1,2-didodecanoyl-sn-glycerol 3-phosphate | cytosol_0 | 2.7.1.107 | Tepidimicrobiaceae_MAG_10__testmultiplegenomes.RAST.CDS.642 | -
CDP-diacylglycerol synthetase (n-C12:0) | CTP + 1,2-didodecanoyl-sn-glycerol 3-phosphate → PPi + H+ + CDP-1,2-didodecanoylglycerol | cytosol_0 | 2.7.7.41 | Tepidimicrobiaceae_MAG_10__testmultiplegenomes.RAST.CDS.2 | -
Phosphatidylglycerol synthase (n-C12:0) | Glycerol-3-phosphate + CDP-1,2-didodecanoylglycerol ⇌ CMP + Phosphatidylglycerophosphate didodecanoyl | cytosol_0 | 2.7.8.5 | Tepidimicrobiaceae_MAG_10__testmultiplegenomes.RAST.CDS.809 | -
glycerol-3-phosphate acyltransferase (C16:0) | 2 H+ + Glycerol-3-phosphate + Palmitoyl-ACP → ACP + 1-hexadecanoyl-sn-glycerol 3-phosphate | cytosol_0 | 2.3.1.15 | Tepidimicrobiaceae_MAG_10__testmultiplegenomes.RAST.CDS.305 or Tepidimicrobiaceae_MAG_10__testmultiplegenomes.RAST.CDS.1537 | -
Undecaprenyl-diphospho-N-acetylmuramoyl-(N-acetylglucosamine)- | ATP + NH3 + Undecaprenyl-diphospho-N-acetylmuramoyl--N-acetylglucosamine-L-ala-D-glu-meso-2-6-diaminopimeloyl-D-ala-D-ala → ADP + Phosphate + H+ + Undecaprenyl-diphospho-N-acetylmuramoyl-(N-acetylglucosamine)-L-alanyl-D-glutaminyl-meso-2,6-diaminopimeloyl-D-alanyl-D-alanine | cytosol_0 | 6.3.1.2 | Tepidimicrobiaceae_MAG_10__testmultiplegenomes.RAST.CDS.551 | -
rxn04133 | H2O + 5-Hydroxyisourate → CO2 + H+ + Allantoin | cytosol_0 | - | unknown gene | -
Allantoin amidohydrolase | H2O + Allantoin ⇌ Allantoate | cytosol_0 | 3.5.2.5 | Tepidimicrobiaceae_MAG_10__testmultiplegenomes.RAST.CDS.1651 | -
stearoyl-lipoteichoic acid synthesis (n=24), linked, glucose substituted | 24 UDP-glucose + Stearoyllipoteichoic acid (n=24), linked, unsubstituted ⇌ 24 UDP + Stearoyllipoteichoic acid (n=24), linked, glucose substituted | cytosol_0 | 2.4.1.52 | Tepidimicrobiaceae_MAG_10__testmultiplegenomes.RAST.CDS.377 or Tepidimicrobiaceae_MAG_10__testmultiplegenomes.RAST.CDS.217 | -
myristoyl-lipoteichoic acid synthesis (n=24), linked, N-acetylglucosamine substituted | 24 UDP-N-acetylglucosamine + Myristoyllipoteichoic acid (n=24), linked, unsubstituted ⇌ 24 UDP + Myristoyllipoteichoic acid (n=24), linked, N-acetyl-D-glucosamine | cytosol_0 | 2.7.8.- | Tepidimicrobiaceae_MAG_10__testmultiplegenomes.RAST.CDS.386 | -
Cystathionine L-homocysteine-lyase (deaminating) | H2O + Cystathionine → NH3 + Pyruvate + Homocysteine | cytosol_0 | 4.4.1.8 | Tepidimicrobiaceae_MAG_10__testmultiplegenomes.RAST.CDS.1093 | -
UTP pyruvate 2 O phosphotransferase | Pyruvate + UTP → UDP + Phosphoenolpyruvate + H+ | cytosol_0 | 2.7.1.40 | Tepidimicrobiaceae_MAG_10__testmultiplegenomes.RAST.CDS.1334 | -
CTP pyruvate 2 O phosphotransferase | Pyruvate + CTP → Phosphoenolpyruvate + H+ + CDP | cytosol_0 | 2.7.1.40 | Tepidimicrobiaceae_MAG_10__testmultiplegenomes.RAST.CDS.1334 | -
3 deoxy D manno octulosonate D arabinose lyase pyruvate forming | D-Arabinose + Pyruvate → KDO | cytosol_0 | 4.1.2.23 | unknown gene | -
isotetradecanoyl-Diacylglycerol kinase | ATP + 1,2-Diisotetradecanoyl-sn-glycerol ⇌ ADP + 1,2-diisotetradecanoyl-sn-glycerol 3-phosphate | cytosol_0 | 2.7.1.107 | Tepidimicrobiaceae_MAG_10__testmultiplegenomes.RAST.CDS.642 | -
isotetradecanoyl-phosphatidate cytidylyltransferase | CTP + 1,2-diisotetradecanoyl-sn-glycerol 3-phosphate → PPi + H+ + CDP-1,2-diisotetradecanoylglycerol | cytosol_0 | 2.7.7.41 | Tepidimicrobiaceae_MAG_10__testmultiplegenomes.RAST.CDS.2 | -
isotetradecanoyl-CDPdiacylglycerol:sn-glycerol-3-phosphate 3-phosphatidyltransferase | Glycerol-3-phosphate + CDP-1,2-diisotetradecanoylglycerol ⇌ CMP + Diisotetradecanoylphosphatidylglycerophosphate | cytosol_0 | 2.7.8.5 | Tepidimicrobiaceae_MAG_10__testmultiplegenomes.RAST.CDS.809 | -
isotetradecanoyl-lipoteichoic acid synthesis (n=24), linked, N-acetylglucosamine substituted | 24 UDP-N-acetylglucosamine + Isotetradecanoyllipoteichoic acid (n=24), linked, unsubstituted ⇌ 24 UDP + Isotetradecanoyllipoteichoic acid (n=24), linked, N-acetyl-D-glucosamine | cytosol_0 | 2.7.8.- | Tepidimicrobiaceae_MAG_10__testmultiplegenomes.RAST.CDS.386 | -
Nucleoside triphosphate pyrophosphorylase (dttp) | H2O + TTP → PPi + 2 H+ + dTMP | cytosol_0 | 3.6.1.- | Tepidimicrobiaceae_MAG_10__testmultiplegenomes.RAST.CDS.790 | -
diacylglycerol kinase (n-C14:0) | ATP + 1,2-Diacyl-sn-glycerol ditetradecanoyl → ADP + 1,2-ditetradecanoyl-sn-glycerol 3-phosphate | cytosol_0 | 2.7.1.107 | Tepidimicrobiaceae_MAG_10__testmultiplegenomes.RAST.CDS.642 | -
CDP-diacylglycerol synthetase (n-C14:0) | CTP + 1,2-ditetradecanoyl-sn-glycerol 3-phosphate → PPi + H+ + CDP-1,2-ditetradecanoylglycerol | cytosol_0 | 2.7.7.41 | Tepidimicrobiaceae_MAG_10__testmultiplegenomes.RAST.CDS.2 | -
Phosphatidylglycerol synthase (n-C14:0) | Glycerol-3-phosphate + CDP-1,2-ditetradecanoylglycerol ⇌ CMP + Phosphatidylglycerophosphate ditetradecanoyl | cytosol_0 | 2.7.8.5 | Tepidimicrobiaceae_MAG_10__testmultiplegenomes.RAST.CDS.809 | -
diacylglycerol kinase (n-C16:1) | ATP + 1,2-Diacyl-sn-glycerol dihexadec-9-enoyl → ADP + 1,2-dihexadec-9-enoyl-sn-glycerol 3-phosphate | cytosol_0 | 2.7.1.107 | Tepidimicrobiaceae_MAG_10__testmultiplegenomes.RAST.CDS.642 | -
CDP-diacylglycerol synthetase (n-C16:1) | CTP + 1,2-dihexadec-9-enoyl-sn-glycerol 3-phosphate → PPi + H+ + CDP-1,2-dihexadec-9-enoylglycerol | cytosol_0 | 2.7.7.41 | Tepidimicrobiaceae_MAG_10__testmultiplegenomes.RAST.CDS.2 | -
Phosphatidylglycerol synthase (n-C16:1) | Glycerol-3-phosphate + CDP-1,2-dihexadec-9-enoylglycerol ⇌ CMP + Phosphatidylglycerophosphate dihexadec-9-enoyl | cytosol_0 | 2.7.8.5 | Tepidimicrobiaceae_MAG_10__testmultiplegenomes.RAST.CDS.809 | -
rxn42230_c0 | 2 ATP + Reduced-Flavoproteins + 2 Cbi(II) ⇌ 3 H+ + 2 Triphosphate + 2 Adenosyl cobinamide + Oxidized-Flavoproteins | cytosol_0 | 2.5.1.17 | Tepidimicrobiaceae_MAG_10__testmultiplegenomes.RAST.CDS.1548 or Tepidimicrobiaceae_MAG_10__testmultiplegenomes.RAST.CDS.304 | -
adenylate kinase (Inorganic triphosphate) | AMP + Triphosphate ⇌ ADP + PPi | cytosol_0 | - | Tepidimicrobiaceae_MAG_10__testmultiplegenomes.RAST.CDS.980 | -
RXN-13329 | NH3 + Glyoxalate → H2O + Iminoglycine | cytosol_0 | - | unknown gene | -
enterobactin Fe(III) binding (spontaneous) | Enterobactin + fe3 → Fe-enterochlin | extracellular_0 | - | unknown gene | -
menaquinone biosynthesis protein related | Isochorismate + H+ + 2-Oxoglutarate → CO2 + Pyruvate + SHCHC | cytosol_0 | 2.5.1.64, 4.1.1.71, 4.1.3.- | unknown gene | -
O-Succinylbenzoyl-CoA 1,4-dihydroxy-2-naphthoate-lyase | Succinylbenzoyl-CoA → CoA + 1-4-Dihydroxy-2-naphthoate | cytosol_0 | 4.1.3.36 | unknown gene | -
S-adenosylmethione:2-demethylmenaquinone methyltransferase | 2-Demethylmenaquinone 8 + S-Adenosyl-L-methionine → H+ + S-Adenosyl-homocysteine + Menaquinone 8 | cytosol_0 | - | unknown gene | -
2C methyl D erythritol 2 4 cyclodiphosphate dehydratase | 2-C-methyl-D-erythritol2-4-cyclodiphosphate + H+ + NADH → 1-Hydroxy-2-methyl-2-butenyl 4-diphosphate + H2O + NAD | cytosol_0 | - | unknown gene | -
2-octaprenyl-6-methoxyphenol hydroxylase | 2-Octaprenyl-6-methoxyphenol + O2 → H2O + 2-Octaprenyl-6-methoxy-1,4-benzoquinone | cytosol_0 | - | unknown gene | -
Adenosine 3 5 bisphosphate 3 phosphohydrolase | Adenosine 3-5-bisphosphate + H2O → AMP + Phosphate | cytosol_0 | 3.1.3.7 | unknown gene | -
LPS heptose kinase I (LPS core synthesis) | ATP + heptosyl-heptosyl-kdo2-lipidA → phospho-heptosyl-heptosyl-kdo2-lipidA + 4 H+ + ADP | cytosol_0 | - | unknown gene | -
heptosyltransferase III (LPS core synthesis) | phospho-heptosyl-heptosyl-kdo2-lipidA + ADP-L-glycero-D-manno-heptose → heptosyl-phospho-heptosyl-heptosyl-kdo2-lipidA + ADP | cytosol_0 | - | unknown gene | -
LPS heptose kinase II (LPS core synthesis) | heptosyl-phospho-heptosyl-heptosyl-kdo2-lipidA + ATP → phospho-heptosyl-phospho-heptosyl-heptosyl-kdo2-lipidA + ADP + H+ | cytosol_0 | - | unknown gene | -
3-deoxy-D-manno-octulosonic acid transferase III (LPS core biosynthesis) | CMP-KDO + phospho-heptosyl-phospho-heptosyl-heptosyl-kdo2-lipidA → CMP + H+ + kdo-phospho-heptosyl-phospho-heptosyl-heptosyl-kdo2-lipidA | cytosol_0 | - | unknown gene | -
rhamnosyltransferase I (LPS core biosynthesis) | kdo-phospho-heptosyl-phospho-heptosyl-heptosyl-kdo2-lipidA + dTDP-rhamnose + 4 H+ → inner core oligosaccharide lipid A + dTDP | cytosol_0 | - | unknown gene | -
glucosyltransferase I (LPS core synthesis) | UDP-glucose + inner core oligosaccharide lipid A → 4 H+ + glucosyl-inner core oligosaccharide lipid A + UDP | cytosol_0 | - | unknown gene | -
galactosyltransferase I (LPS core synthesis) | glucosyl-inner core oligosaccharide lipid A + UDP-glucose → UDP + galactosyl-glucosyl-inner core oligosaccharide lipid A | cytosol_0 | - | unknown gene | -
glucosyltransferase II (LPS core synthesis) | UDP-glucose + galactosyl-glucosyl-inner core oligosaccharide lipid A → glucosyl-galactosyl-glucosyl-inner core oligosaccharide lipid A + UDP | cytosol_0 | - | unknown gene | -
glucosyltransferase III (LPS core synthesis) | glucosyl-galactosyl-glucosyl-inner core oligosaccharide lipid A + UDP-glucose → UDP + glucosyl-glucosyl-galactosyl-glucosyl-inner core oligosaccharide lipid A | cytosol_0 | - | unknown gene | -
heptosyltransferase IV (LPS core synthesis) | ADP-L-glycero-D-manno-heptose + glucosyl-glucosyl-galactosyl-glucosyl-inner core oligosaccharide lipid A → core oligosaccharide lipid A + ADP | cytosol_0 | - | unknown gene | -
pyruvate ferredoxin oxidoreductase | CO2 + Acetyl-CoA + H+ + Reducedferredoxin → CoA + Pyruvate + Oxidizedferredoxin | cytosol_0 | 1.2.7.1 | Tepidimicrobiaceae_MAG_10__testmultiplegenomes.RAST.CDS.633 or Tepidimicrobiaceae_MAG_10__testmultiplegenomes.RAST.CDS.1061 | -
hydrogen ferredoxin oxidoreductase | 2 H+ + 2 Reducedferredoxin ⇌ 2 Oxidizedferredoxin + H2 | cytosol_0 | 1.12.7.2, 1.12.99.- | Tepidimicrobiaceae_MAG_10__testmultiplegenomes.RAST.CDS.1351 or (Tepidimicrobiaceae_MAG_10__testmultiplegenomes.RAST.CDS.260 or Tepidimicrobiaceae_MAG_10__testmultiplegenomes.RAST.CDS.1348 or Tepidimicrobiaceae_MAG_10__testmultiplegenomes.RAST.CDS.1534) or (Tepidimicrobiaceae_MAG_10__testmultiplegenomes.RAST.CDS.1350 or Tepidimicrobiaceae_MAG_10__testmultiplegenomes.RAST.CDS.1534) or (Tepidimicrobiaceae_MAG_10__testmultiplegenomes.RAST.CDS.1349 or Tepidimicrobiaceae_MAG_10__testmultiplegenomes.RAST.CDS.259) | -
3 indol 3 ylpyruvate ferredoxin oxidoreductase decarboxylating CoA indole acetylating | CoA + Indolepyruvate + Oxidizedferredoxin ⇌ CO2 + S-2-(Indol-3-yl)acetyl-CoA + Reducedferredoxin | cytosol_0 | 1.2.7.8 | (Tepidimicrobiaceae_MAG_10__testmultiplegenomes.RAST.CDS.326 or Tepidimicrobiaceae_MAG_10__testmultiplegenomes.RAST.CDS.237) or (Tepidimicrobiaceae_MAG_10__testmultiplegenomes.RAST.CDS.327 or Tepidimicrobiaceae_MAG_10__testmultiplegenomes.RAST.CDS.21 or Tepidimicrobiaceae_MAG_10__testmultiplegenomes.RAST.CDS.238) | -
O3 acetyl L serine thiosulfate 2 amino 2 carboxyethyltransferase reducing L cysteine forming | H2S2O3 + O-Acetyl-L-serine + trdrd → Acetate + H+ + Sulfite + L-Cysteine + trdox | cytosol_0 | 2.5.1.47, 2.5.1.49 | Tepidimicrobiaceae_MAG_10__testmultiplegenomes.RAST.CDS.1089 | -
peptide-methionine:thioredoxin-disulfide S-oxidoreductase | H2O + trdox + Peptide-L-methionine ⇌ trdrd + Peptide-L-methionine (R)-S-oxide | cytosol_0 | 1.8.4.12 | Tepidimicrobiaceae_MAG_10__testmultiplegenomes.RAST.CDS.378 | -
biotin-carboxyl-carrier-protein:carbon-dioxide ligase (ADP-forming) | ATP + H2CO3 + Holo-[carboxylase] → ADP + Phosphate + H+ + Carboxybiotin-carboxyl-carrier protein | cytosol_0 | 6.3.4.14 | Tepidimicrobiaceae_MAG_10__testmultiplegenomes.RAST.CDS.1342 | -
Acetyl-CoA:carbon-dioxide ligase (ADP-forming) | Acetyl-CoA + Carboxybiotin-carboxyl-carrier protein → Malonyl-CoA + Holo-[carboxylase] | cytosol_0 | 6.4.1.2 | Tepidimicrobiaceae_MAG_10__testmultiplegenomes.RAST.CDS.1100 and Tepidimicrobiaceae_MAG_10__testmultiplegenomes.RAST.CDS.1100 | -